A KEGG organism pathway
Organism: Pseudomonas putida BIRD-1 (Prokaryotes > Bacteria > other Gammaproteobacteria > Pseudomonas)
Derived from the reference map by orthology, which does not show that the pathway is active here.

Genes:
PPUBIRD1_4999: 5-formyltetrahydrofolate cyclo-ligase [K01934; EC 6.3.3.2]
PPUBIRD1_4922: Dihydrofolate reductase [K00287; EC 1.5.1.3]
glyA_2 (PPUBIRD1_0711): GlyA_2 [K00600; EC 2.1.2.1]
glyA (PPUBIRD1_0353): GlyA [K00600; EC 2.1.2.1]
thyA (PPUBIRD1_4932): ThyA [K00560; EC 2.1.1.45]
metH (PPUBIRD1_3310): MetH [K00548; EC 2.1.1.13]

The pathway described above: Folate transport and metabolism - Pseudomonas putida BIRD-1
KEGG pathway ppb04981
Class: Organismal Systems > Digestive system
